model_cameo (sulheim/iKS1317): Butanoate metabolism
Organism: Streptomyces coelicolor A3(2)
3 reactions and 10 genes.
The model file names no subsystems; reactions are grouped by the subsystem or pathway that their identifiers have in BiGG, VMH, KEGG or MetaCyc, so a group may be only a fragment of its pathway.

reaction | equation | compartment | EC | gene rule | PMID
(R)-3-Hydroxybutanoate:NAD+ oxidoreductase | (R)-3-Hydroxybutanoate + NAD+ <=> NADH + H+ + Acetoacetate | cytoplasm | 1.1.1.30 | SCO1012 | -
HCO3 equilibration reaction | H2O + CO2 <=> H+ + Bicarbonate | cytoplasm | 4.2.1.1 | SCO2093 or SCO3562 or SCO3721 or SCO6055 | -
3-hydroxybutyryl-CoA dehydrogenase | NADP+ + (S)-3-Hydroxybutanoyl-CoA => Acetoacetyl-CoA + NADPH + H+ | cytoplasm | 1.1.1.157, 1.1.1.35 | SCO0984 or SCO1591 or SCO3834 or SCO5385 or SCO6475 | -